A KEGG organism pathway
Organism: Thermothelomyces thermophilus (Eukaryotes > Fungi > Ascomycetes > Sordariomycetes)
Projected from a reference pathway through KEGG orthologs, so not all of it need apply to this organism.

[Reaction sequence 1]
1. ADP => dADP. dADP + Thioredoxin disulfide + H2O <=> Thioredoxin + ADP (R02017, EC 1.17.4.1). Catalysed by ribonucleoside-diphosphate reductase subunit M1: MYCTH_2311451; ribonucleoside-diphosphate reductase subunit M2: MYCTH_68292.
2. dADP <=> dATP. ATP + dADP <=> ADP + dATP (R01137, EC 2.7.4.6). Catalysed by nucleoside-diphosphate kinase: MYCTH_2301051.
3. New starting compound: GDP => dGDP. dGDP + Thioredoxin disulfide + H2O <=> GDP + Thioredoxin (R02019, EC 1.17.4.1). Catalysed by ribonucleoside-diphosphate reductase subunit M1: MYCTH_2311451; ribonucleoside-diphosphate reductase subunit M2: MYCTH_68292.
4. dGDP <=> dGTP. ATP + dGDP <=> ADP + dGTP (R01857, EC 2.7.4.6). Catalysed by nucleoside-diphosphate kinase: MYCTH_2301051.
5. New starting compound: CDP => dCDP. dCDP + Thioredoxin disulfide + H2O <=> Thioredoxin + CDP (R02024, EC 1.17.4.1). Catalysed by ribonucleoside-diphosphate reductase subunit M1: MYCTH_2311451; ribonucleoside-diphosphate reductase subunit M2: MYCTH_68292.
6. dCDP <=> dCTP. ATP + dCDP <=> ADP + dCTP (R02326, EC 2.7.4.6). Catalysed by nucleoside-diphosphate kinase: MYCTH_2301051.
7. New starting compound: UDP <=> dUDP. dUDP + Thioredoxin disulfide + H2O <=> Thioredoxin + UDP (R02018, EC 1.17.4.1). Catalysed by ribonucleoside-diphosphate reductase subunit M1: MYCTH_2311451; ribonucleoside-diphosphate reductase subunit M2: MYCTH_68292.
8. dUDP <=> dUTP. ATP + dUDP <=> ADP + dUTP (R02331, EC 2.7.4.6). Catalysed by nucleoside-diphosphate kinase: MYCTH_2301051.

[Reaction sequence 2]
1. IMP => N6-(1,2-Dicarboxyethyl)-AMP. GTP + IMP + L-Aspartate <=> GDP + Orthophosphate + N6-(1,2-Dicarboxyethyl)-AMP (R01135, EC 6.3.4.4). Catalysed by adenylosuccinate synthase: MYCTH_2304768.
2. N6-(1,2-Dicarboxyethyl)-AMP => AMP. N6-(1,2-Dicarboxyethyl)-AMP <=> Fumarate + AMP (R01083, EC 4.3.2.2). Catalysed by adenylosuccinate lyase: MYCTH_2304164.
3. AMP <=> ADP. ATP + AMP <=> 2 ADP (R00127, EC 2.7.4.3). Catalysed by adenylate kinase: MYCTH_2316525; adenylate kinase: MYCTH_2057861. Alternatively: Nucleoside triphosphate + AMP <=> NDP + ADP (R00333, EC 2.7.4.10). Catalysed by nucleoside-triphosphate--adenylate kinase: MYCTH_2294003.
4. ADP <=> ATP. ATP + NDP <=> ADP + Nucleoside triphosphate (R00331, EC 2.7.4.6). Catalysed by nucleoside-diphosphate kinase: MYCTH_2301051.

[Reaction sequence 3]
1. IMP => Xanthosine 5'-phosphate. IMP + NAD+ + H2O <=> Xanthosine 5'-phosphate + NADH + H+ (R01130, EC 1.1.1.205). Catalysed by IMP dehydrogenase: MYCTH_2296210.
2. Xanthosine 5'-phosphate => GMP. ATP + Xanthosine 5'-phosphate + Ammonia <=> AMP + Diphosphate + GMP (R01230, EC 6.3.5.2). Catalysed by GMP synthase (glutamine-hydrolysing): MYCTH_2096434. Alternatively: ATP + Xanthosine 5'-phosphate + L-Glutamine + H2O <=> AMP + Diphosphate + GMP + L-Glutamate (R01231, EC 6.3.5.2). Catalysed by GMP synthase (glutamine-hydrolysing): MYCTH_2096434.
3. GMP <=> GDP. ATP + GMP <=> ADP + GDP (R00332, EC 2.7.4.8). Catalysed by guanylate kinase: MYCTH_2121095, MYCTH_2310786.
4. GDP <=> GTP. ATP + GDP <=> ADP + GTP (R00330, EC 2.7.4.6). Catalysed by nucleoside-diphosphate kinase: MYCTH_2301051.

[Reaction sequence 4]
1. UMP <=> UDP. ATP + UMP <=> ADP + UDP (R00158, EC 2.7.4.14). Catalysed by UMP-CMP kinase: MYCTH_2295056.
2. UDP <=> UTP. ATP + UDP <=> ADP + UTP (R00156, EC 2.7.4.6). Catalysed by nucleoside-diphosphate kinase: MYCTH_2301051.
3. UTP => CTP. ATP + UTP + Ammonia <=> ADP + Orthophosphate + CTP (R00571, EC 6.3.4.2). Catalysed by CTP synthase: MYCTH_2112181. Alternatively: ATP + UTP + L-Glutamine + H2O <=> ADP + Orthophosphate + CTP + L-Glutamate (R00573, EC 6.3.4.2). Catalysed by CTP synthase: MYCTH_2112181.
4. CTP <=> CDP. ATP + CDP <=> ADP + CTP (R00570, EC 2.7.4.6). Catalysed by nucleoside-diphosphate kinase: MYCTH_2301051.

[Reaction sequence 5 (genes listed for only part of it)]
1. UDP <=> dUDP. Reaction R02018 (MYCTH_2311451, MYCTH_68292), as in step 7 of reaction sequence 1.
2. dUDP <=> dUTP. Reaction R02331 (MYCTH_2301051), as in step 8 of reaction sequence 1.
3. dUTP => dUMP. dUTP + H2O <=> dUMP + Diphosphate (R02100, EC 3.6.1.23). Catalysed by dUTP diphosphatase: MYCTH_2296069.
4. dUMP => dTMP. dUMP + 5,10-Methylenetetrahydrofolate <=> Dihydrofolate + dTMP (R02101, EC 2.1.1.45). Catalysed by thymidylate synthase: MYCTH_2308073.
5. dTMP => dTDP. Reaction R02094. No gene is listed for this step.
6. dTDP <=> dTTP. ATP + dTDP <=> ADP + dTTP (R02093, EC 2.7.4.6). Catalysed by nucleoside-diphosphate kinase: MYCTH_2301051.

[Reaction sequence 6 (genes listed for only part of it)]
1. AMP => IMP. AMP + H2O <=> IMP + Ammonia (R00181, EC 3.5.4.6). Catalysed by AMP deaminase: MYCTH_2296944.
2. IMP => Inosine. IMP + H2O <=> Inosine + Orthophosphate (R01126, EC 3.1.3.99, 3.1.3.-). Catalysed by IMP and pyridine-specific 5'-nucleotidase: MYCTH_2137468.
3. From the substrate of step 1: AMP => Adenosine. Reaction R00183. No gene is listed for this step.
4. Adenosine => Inosine. Adenosine + H2O <=> Inosine + Ammonia (R01560, EC 3.5.4.4). Catalysed by adenosine deaminase CECR1: MYCTH_2119593, MYCTH_2306716, MYCTH_93330.
5. Inosine <=> Hypoxanthine. Reaction R01863. No gene is listed for this step.
6. Hypoxanthine => Xanthine. Hypoxanthine + NAD+ + H2O <=> Xanthine + NADH + H+ (R01768, EC 1.17.1.4). Catalysed by xanthine dehydrogenase/oxidase: MYCTH_2311689. Alternatively: Hypoxanthine + Oxygen + H2O <=> Xanthine + Hydrogen peroxide (R01769, EC 1.17.3.2). Catalysed by xanthine dehydrogenase/oxidase: MYCTH_2311689.
7. Xanthine => Urate. Xanthine + NAD+ + H2O <=> Urate + NADH + H+ (R02103, EC 1.17.1.4). Catalysed by xanthine dehydrogenase/oxidase: MYCTH_2311689. Alternatively: Xanthine + H2O + Oxygen <=> Urate + Hydrogen peroxide (R02107, EC 1.17.3.2). Catalysed by xanthine dehydrogenase/oxidase: MYCTH_2311689.

[Further reactions]
* Guanine => Xanthine. Guanine + H2O <=> Xanthine + Ammonia (R01676, EC 3.5.4.3). Catalysed by guanine deaminase: MYCTH_2310234, MYCTH_2311330.
* ADP => AMP. ADP + H2O <=> AMP + Orthophosphate (R00122, EC 3.6.1.5). Catalysed by Golgi apyrase: MYCTH_2314148.
* Adenine <=> AMP. AMP + Diphosphate <=> Adenine + 5-Phospho-alpha-D-ribose 1-diphosphate (R00190, EC 2.4.2.7). Catalysed by adenine phosphoribosyltransferase: MYCTH_61858.
* GDP => GMP. GDP + H2O <=> GMP + Orthophosphate (R00328, EC 3.6.1.5). Catalysed by Golgi apyrase: MYCTH_2314148.
* dGMP => Deoxyguanosine. dGMP + H2O <=> Deoxyguanosine + Orthophosphate (R01968, EC 3.1.3.89). Catalysed by 5'-deoxynucleotidase: MYCTH_2310632.
* dGMP <=> dGDP. ATP + dGMP <=> ADP + dGDP (R02090, EC 2.7.4.8). Catalysed by guanylate kinase: MYCTH_2121095, MYCTH_2310786.
* CDP => CMP. CDP + H2O <=> CMP + Orthophosphate (R00514, EC 3.6.1.5). Catalysed by Golgi apyrase: MYCTH_2314148.
* Uracil => UMP. UMP + Diphosphate <=> Uracil + 5-Phospho-alpha-D-ribose 1-diphosphate (R00966, EC 2.4.2.9). Catalysed by uracil phosphoribosyltransferase: MYCTH_2301203, MYCTH_2304598.
* Uridine => UMP. ATP + Uridine <=> ADP + UMP (R00964, EC 2.7.1.48). Catalysed by uridine kinase: MYCTH_2145046.
* Uridine => UMP. GTP + Uridine <=> GDP + UMP (R00968, EC 2.7.1.48). Catalysed by uridine kinase: MYCTH_2145046.
* Uridine => Uracil. Uridine + H2O <=> Uracil + D-Ribose (R01080, EC 3.2.2.3). Catalysed by uridine nucleosidase: MYCTH_2295930.
* Cytidine => CMP. ATP + Cytidine <=> ADP + CMP (R00513, EC 2.7.1.48). Catalysed by uridine kinase: MYCTH_2145046.
* CMP <=> CDP. ATP + CMP <=> ADP + CDP (R00512, EC 2.7.4.14). Catalysed by UMP-CMP kinase: MYCTH_2295056.
* Cytidine => CMP. GTP + Cytidine <=> GDP + CMP (R00517, EC 2.7.1.48). Catalysed by uridine kinase: MYCTH_2145046.
* Cytidine => Uridine. Cytidine + H2O <=> Uridine + Ammonia (R01878, EC 3.5.4.5). Catalysed by cytidine deaminase: MYCTH_35909.
* dCMP => dUMP. dCMP + H2O <=> dUMP + Ammonia (R01663, EC 3.5.4.12). Catalysed by dCMP deaminase: MYCTH_2300428.
* dUMP => Deoxyuridine. dUMP + H2O <=> Deoxyuridine + Orthophosphate (R02102, EC 3.1.3.89). Catalysed by 5'-deoxynucleotidase: MYCTH_2310632.
* dCMP => Deoxycytidine. dCMP + H2O <=> Deoxycytidine + Orthophosphate (R01664, EC 3.1.3.89). Catalysed by 5'-deoxynucleotidase: MYCTH_2310632.
* dCMP <=> dCDP. ATP + dCMP <=> ADP + dCDP (R01665, EC 2.7.4.14). Catalysed by UMP-CMP kinase: MYCTH_2295056.
* Deoxycytidine => Deoxyuridine. Deoxycytidine + H2O <=> Deoxyuridine + Ammonia (R02485, EC 3.5.4.5). Catalysed by cytidine deaminase: MYCTH_35909.
* dTMP => Thymidine. dTMP + H2O <=> Thymidine + Orthophosphate (R01569, EC 3.1.3.89). Catalysed by 5'-deoxynucleotidase: MYCTH_2310632.
* dTDP => dTMP. dTDP + H2O <=> dTMP + Orthophosphate (R02092, EC 3.6.1.5). Catalysed by Golgi apyrase: MYCTH_2314148.
* dTTP => dTDP. dTTP + H2O <=> dTDP + Orthophosphate (R02095, EC 3.6.1.5). Catalysed by Golgi apyrase: MYCTH_2314148.
* Adenosine <=> AMP. ATP + Adenosine <=> ADP + AMP (R00185, EC 2.7.1.20). Catalysed by adenosine kinase: MYCTH_2305086.
* ATP => ADP. ATP + H2O <=> ADP + Orthophosphate (R00086, EC 3.6.1.5). Catalysed by Golgi apyrase: MYCTH_2314148.
* GTP => GDP. GTP + H2O <=> GDP + Orthophosphate (R00335, EC 3.6.1.5). Catalysed by Golgi apyrase: MYCTH_2314148.
* UTP => UDP. UTP + H2O <=> UDP + Orthophosphate (R00159, EC 3.6.1.5). Catalysed by Golgi apyrase: MYCTH_2314148.
* CTP => CDP. CTP + H2O <=> CDP + Orthophosphate (R00569, EC 3.6.1.5). Catalysed by Golgi apyrase: MYCTH_2314148.
* dIDP <=> dITP. ATP + dIDP <=> ADP + dITP (R03530, EC 2.7.4.6). Catalysed by nucleoside-diphosphate kinase: MYCTH_2301051.
* 2'-Deoxyinosine 5'-phosphate => Deoxyinosine. 2'-Deoxyinosine 5'-phosphate + H2O <=> Deoxyinosine + Orthophosphate (R12958, EC 3.1.3.89). Catalysed by 5'-deoxynucleotidase: MYCTH_2310632.
* ITP => IDP. ITP + H2O <=> IDP + Orthophosphate (R00719, EC 3.6.1.5). Catalysed by Golgi apyrase: MYCTH_2314148.
* IDP <=> ITP. ATP + IDP <=> ADP + ITP (R00722, EC 2.7.4.6). Catalysed by nucleoside-diphosphate kinase: MYCTH_2301051.
* IDP => IMP. IDP + H2O <=> IMP + Orthophosphate (R00961, EC 3.6.1.5). Catalysed by Golgi apyrase: MYCTH_2314148.
* dAMP <=> dADP. ATP + dAMP <=> ADP + dADP (R01547, EC 2.7.4.3). Catalysed by adenylate kinase: MYCTH_2316525; adenylate kinase: MYCTH_2057861.
* dAMP => Deoxyadenosine. dAMP + H2O <=> Deoxyadenosine + Orthophosphate (R02088, EC 3.1.3.89). Catalysed by 5'-deoxynucleotidase: MYCTH_2310632.
* Deoxyadenosine => Deoxyinosine. Deoxyadenosine + H2O <=> Deoxyinosine + Ammonia (R02556, EC 3.5.4.4). Catalysed by adenosine deaminase CECR1: MYCTH_2119593, MYCTH_2306716, MYCTH_93330.

Name of this pathway: Nucleotide metabolism - Thermothelomyces thermophilus
KEGG pathway mtm01232
Class: Pathway map

[Modules complete in this genome]
* Adenine ribonucleotide biosynthesis, IMP => ADP,ATP (M00049)
* Guanine ribonucleotide biosynthesis, IMP => GDP,GTP (M00050)
* Pyrimidine ribonucleotide biosynthesis, UMP => UDP/UTP,CDP/CTP (M00052)
* Deoxyribonucleotide biosynthesis, ADP/GDP/CDP/UDP => dATP/dGTP/dCTP/dUTP (M00053)
